A KEGG organism pathway
Organism: Croceibacterium atlanticum (Prokaryotes > Bacteria > Alphaproteobacteria > Croceibacterium) (part 2 of 7)
Derived from the reference map by orthology, which does not show that the pathway is active here.

[Reaction sequence 10]
Step 2: 2-Dehydro-3-deoxy-D-arabino-heptonate 7-phosphate <=> 3-Dehydroquinate. 2-Dehydro-3-deoxy-D-arabino-heptonate 7-phosphate <=> 3-Dehydroquinate + Orthophosphate (R03083, EC 4.2.3.4). Catalysed by 3-dehydroquinate synthase: aroB (WYH_00726).
Step 3: 3-Dehydroquinate <=> 3-Dehydroshikimate. 3-Dehydroquinate <=> 3-Dehydroshikimate + H2O (R03084, EC 4.2.1.10). Catalysed by 3-dehydroquinate dehydratase II: aroQ (WYH_00883).
Step 4: 3-Dehydroshikimate <=> Shikimate. Shikimate + NADP+ <=> 3-Dehydroshikimate + NADPH + H+ (R02413, EC 1.1.1.25). Catalysed by shikimate dehydrogenase: aroE (WYH_02297).
Step 5: Shikimate <=> Shikimate 3-phosphate. ATP + Shikimate <=> ADP + Shikimate 3-phosphate (R02412, EC 2.7.1.71). Catalysed by shikimate kinase: aroK (WYH_00725).
Step 6: Shikimate 3-phosphate <=> 5-O-(1-Carboxyvinyl)-3-phosphoshikimate. Phosphoenolpyruvate + Shikimate 3-phosphate <=> Orthophosphate + 5-O-(1-Carboxyvinyl)-3-phosphoshikimate (R03460, EC 2.5.1.19). Catalysed by 3-phosphoshikimate 1-carboxyvinyltransferase: aroA (WYH_00212).
Step 7: 5-O-(1-Carboxyvinyl)-3-phosphoshikimate <=> Chorismate. 5-O-(1-Carboxyvinyl)-3-phosphoshikimate <=> Chorismate + Orthophosphate (R01714, EC 4.2.3.5). Catalysed by chorismate synthase: aroC (WYH_01631).

[Reaction sequence 11]
Step 1: D-Fructose 6-phosphate <=> D-Glucosamine 6-phosphate. L-Glutamine + D-Fructose 6-phosphate <=> L-Glutamate + D-Glucosamine 6-phosphate (R00768, EC 2.6.1.16). Catalysed by glutamine---fructose-6-phosphate transaminase (isomerizing): nodM (WYH_01109).
Step 2: D-Glucosamine 6-phosphate <=> alpha-D-Glucosamine 1-phosphate. alpha-D-Glucosamine 1-phosphate <=> D-Glucosamine 6-phosphate (R02060, EC 5.4.2.10). Catalysed by phosphoglucosamine mutase: glmM (WYH_01598).
Step 3: alpha-D-Glucosamine 1-phosphate <=> N-Acetyl-alpha-D-glucosamine 1-phosphate. Acetyl-CoA + alpha-D-Glucosamine 1-phosphate <=> CoA + N-Acetyl-alpha-D-glucosamine 1-phosphate (R05332, EC 2.3.1.157). Catalysed by bifunctional UDP-N-acetylglucosamine pyrophosphorylase / glucosamine-1-phosphate N-acetyltransferase: glmU (WYH_01110).
Step 4: N-Acetyl-alpha-D-glucosamine 1-phosphate <=> UDP-N-acetyl-alpha-D-glucosamine. UTP + N-Acetyl-alpha-D-glucosamine 1-phosphate <=> Diphosphate + UDP-N-acetyl-alpha-D-glucosamine (R00416, EC 2.7.7.23). Catalysed by bifunctional UDP-N-acetylglucosamine pyrophosphorylase / glucosamine-1-phosphate N-acetyltransferase: glmU.
Step 5: UDP-N-acetyl-alpha-D-glucosamine <=> UDP-N-acetyl-3-(1-carboxyvinyl)-D-glucosamine. Phosphoenolpyruvate + UDP-N-acetyl-alpha-D-glucosamine <=> UDP-N-acetyl-3-(1-carboxyvinyl)-D-glucosamine + Orthophosphate (R00660, EC 2.5.1.7). Catalysed by UDP-N-acetylglucosamine 1-carboxyvinyltransferase: murA (WYH_00712).
Step 6: UDP-N-acetyl-3-(1-carboxyvinyl)-D-glucosamine <=> UDP-N-acetylmuramate. UDP-N-acetylmuramate + NAD+ <=> UDP-N-acetyl-3-(1-carboxyvinyl)-D-glucosamine + NADH + H+ (R03191, EC 1.3.1.98). Catalysed by UDP-N-acetylmuramate dehydrogenase: murB (WYH_01342). Alternatively: UDP-N-acetylmuramate + NADP+ <=> UDP-N-acetyl-3-(1-carboxyvinyl)-D-glucosamine + NADPH + H+ (R03192, EC 1.3.1.98). Catalysed by UDP-N-acetylmuramate dehydrogenase: murB.

[Reaction sequence 12]
Step 1: Chorismate <=> Anthranilate. Chorismate + Ammonia <=> Anthranilate + Pyruvate + H2O (R00985, EC 4.1.3.27). Catalysed by anthranilate synthase component I: trpE (WYH_00599); anthranilate synthase component II: trpG (WYH_00600). Alternatively: Chorismate + L-Glutamine <=> Anthranilate + Pyruvate + L-Glutamate (R00986, EC 4.1.3.27). Catalysed by anthranilate synthase component I: trpE; anthranilate synthase component II: trpG.
Step 2: Anthranilate <=> N-(5-Phospho-D-ribosyl)anthranilate. N-(5-Phospho-D-ribosyl)anthranilate + Diphosphate <=> Anthranilate + 5-Phospho-alpha-D-ribose 1-diphosphate (R01073, EC 2.4.2.18). Catalysed by anthranilate phosphoribosyltransferase: trpD (WYH_00601).
Step 3: N-(5-Phospho-D-ribosyl)anthranilate <=> 1-(2-Carboxyphenylamino)-1-deoxy-D-ribulose 5-phosphate (R03509, EC 5.3.1.24). Catalysed by phosphoribosylanthranilate isomerase: trpF (WYH_00191).
Step 4: 1-(2-Carboxyphenylamino)-1-deoxy-D-ribulose 5-phosphate <=> Indoleglycerol phosphate. 1-(2-Carboxyphenylamino)-1-deoxy-D-ribulose 5-phosphate <=> Indoleglycerol phosphate + CO2 + H2O (R03508, EC 4.1.1.48). Catalysed by indole-3-glycerol phosphate synthase: trpC (WYH_00602).
Step 5: Indoleglycerol phosphate <=> L-Tryptophan. L-Serine + Indoleglycerol phosphate <=> L-Tryptophan + D-Glyceraldehyde 3-phosphate + H2O (R02722, EC 4.2.1.20). Catalysed by tryptophan synthase alpha chain: trpA (WYH_00189); tryptophan synthase beta chain: trpB (WYH_00190).

[Reaction sequence 13]
Step 1: L-Aspartate <=> 4-Phospho-L-aspartate. Reaction R00480 (ask), as in step 1 of reaction sequence 7.
Step 2: 4-Phospho-L-aspartate <=> L-Aspartate 4-semialdehyde. Reaction R02291 (asd2), as in step 2 of reaction sequence 7.
Step 3: L-Aspartate 4-semialdehyde <=> L-Homoserine. L-Homoserine + NAD+ <=> L-Aspartate 4-semialdehyde + NADH + H+ (R01773, EC 1.1.1.3). Catalysed by homoserine dehydrogenase: hom (WYH_02415). Alternatively: L-Homoserine + NADP+ <=> L-Aspartate 4-semialdehyde + NADPH + H+ (R01775, EC 1.1.1.3). Catalysed by homoserine dehydrogenase: hom.
Step 4: L-Homoserine <=> O-Phospho-L-homoserine. ATP + L-Homoserine <=> ADP + O-Phospho-L-homoserine (R01771, EC 2.7.1.39). Catalysed by homoserine kinase type II: thrB (WYH_01394).
Step 5: O-Phospho-L-homoserine <=> L-Threonine. O-Phospho-L-homoserine + H2O <=> L-Threonine + Orthophosphate (R01466, EC 4.2.3.1). Catalysed by threonine synthase: thrC (WYH_01275).

[Reaction sequence 14 (genes listed for only part of it)]
Step 1: Geranylgeranyl diphosphate <=> Prephytoene diphosphate. 2 Geranylgeranyl diphosphate <=> Diphosphate + Prephytoene diphosphate (R02065, EC 2.5.1.32). Catalysed by 15-cis-phytoene synthase: crtB (WYH_03017).
Step 2: Prephytoene diphosphate <=> 15-cis-Phytoene. Prephytoene diphosphate <=> Diphosphate + 15-cis-Phytoene (R04218, EC 2.5.1.32). Catalysed by 15-cis-phytoene synthase: crtB.
Step 3: 15-cis-Phytoene <=> 15,9'-dicis-Phytofluene. Reaction R09653. No gene is listed for this step.
Step 4: 15,9'-dicis-Phytofluene <=> 9,15,9'-tricis-zeta-Carotene. Reaction R09654. No gene is listed for this step.
Step 5: 9,15,9'-tricis-zeta-Carotene <=> 9,9'-dicis-zeta-Carotene. Reaction R09655. No gene is listed for this step.
Step 6: 9,9'-dicis-zeta-Carotene <=> 7,9,9'-tricis-Neurosporene. Reaction R09656. No gene is listed for this step.
Step 7: 7,9,9'-tricis-Neurosporene <=> 7,9,7',9'-tetracis-Lycopene. Reaction R09658. No gene is listed for this step.
Step 8: 7,9,7',9'-tetracis-Lycopene <=> Lycopene. Reaction R07512. No gene is listed for this step.
Step 9: From the product of step 2: 15-cis-Phytoene <=> all-trans-Phytofluene. 15-cis-Phytoene + Acceptor <=> all-trans-Phytofluene + Reduced acceptor (R09692, EC 1.3.99.28, 1.3.99.29, 1.3.99.31). Catalysed by phytoene desaturase: crtI (WYH_03019).
Step 10: all-trans-Phytofluene <=> all-trans-zeta-Carotene. all-trans-Phytofluene + Acceptor <=> all-trans-zeta-Carotene + Reduced acceptor (R04787, EC 1.3.99.28, 1.3.99.29, 1.3.99.31). Catalysed by phytoene desaturase: crtI.
Step 11: all-trans-zeta-Carotene <=> all-trans-Neurosporene. all-trans-zeta-Carotene + Reduced acceptor + Oxygen <=> all-trans-Neurosporene + 2 H2O + Acceptor (R04798, EC 1.3.99.26, 1.3.99.28, 1.3.99.31). Catalysed by phytoene desaturase: crtI.
Step 12: all-trans-Neurosporene <=> Lycopene. all-trans-Neurosporene + Reduced acceptor + Oxygen <=> Lycopene + Acceptor + 2 H2O (R04800, EC 1.3.99.26, 1.3.99.31). Catalysed by phytoene desaturase: crtI.

[Reaction sequence 15]
Step 1: UDP <=> dUDP. Reaction R02018 (nrdZ, nrdB), as in step 7 of reaction sequence 9.
Step 2: dUDP <=> dUTP. Reaction R02331 (ndk), as in step 8 of reaction sequence 9.
Step 3: dUTP <=> dUMP. dUTP + H2O <=> dUMP + Diphosphate (R02100, EC 3.6.1.23). Catalysed by dUTP diphosphatase: dut (WYH_01642).
Step 4: dUMP <=> dTMP. dUMP + 5,10-Methylenetetrahydrofolate <=> Dihydrofolate + dTMP (R02101, EC 2.1.1.45). Catalysed by thymidylate synthase: thyA (WYH_02184).
Step 5: dTMP <=> dTDP. ATP + dTMP <=> ADP + dTDP (R02094, EC 2.7.4.9). Catalysed by dTMP kinase: tmk_1 (WYH_00544).
Step 6: dTDP <=> dTTP. ATP + dTDP <=> ADP + dTTP (R02093, EC 2.7.4.6). Catalysed by nucleoside-diphosphate kinase: ndk.

[Reaction sequence 16 (genes listed for only part of it)]
Step 1: AMP <=> IMP. Reaction R00181. No gene is listed for this step.
Step 2: IMP <=> Inosine. IMP + H2O <=> Inosine + Orthophosphate (R01126, EC 3.1.3.5). Catalysed by 5'-nucleotidase: nagD (WYH_02785); 5'/3'-nucleotidase: surE (WYH_01506).
Step 3: From the substrate of step 1: AMP <=> Adenosine. AMP + H2O <=> Adenosine + Orthophosphate (R00183, EC 3.1.3.5). Catalysed by 5'-nucleotidase: nagD; 5'/3'-nucleotidase: surE.
Step 4: Adenosine <=> Inosine. Adenosine + H2O <=> Inosine + Ammonia (R01560, EC 3.5.4.4). Catalysed by purine-nucleoside/S-methyl-5'-thioadenosine phosphorylase / adenosine deaminase: yfiH (WYH_02390).
Step 5: Inosine <=> Hypoxanthine. Inosine + Orthophosphate <=> Hypoxanthine + alpha-D-Ribose 1-phosphate (R01863, EC 2.4.2.1). Catalysed by purine-nucleoside/S-methyl-5'-thioadenosine phosphorylase / adenosine deaminase: yfiH.
Step 6: Hypoxanthine <=> Xanthine. Hypoxanthine + NAD+ + H2O <=> Xanthine + NADH + H+ (R01768, EC 1.17.1.4). Catalysed by xanthine dehydrogenase YagR molybdenum-binding subunit: xdhA (WYH_01495); xanthine dehydrogenase YagS FAD-binding subunit: hcrB (WYH_01496); xanthine dehydrogenase YagT iron-sulfur-binding subunit: ndhS (WYH_01497).
Step 7: Xanthine <=> Urate. Xanthine + NAD+ + H2O <=> Urate + NADH + H+ (R02103, EC 1.17.1.4). Catalysed by xanthine dehydrogenase YagR molybdenum-binding subunit: xdhA; xanthine dehydrogenase YagS FAD-binding subunit: hcrB; xanthine dehydrogenase YagT iron-sulfur-binding subunit: ndhS.

[Reaction sequence 17]
Step 1: L-Glutamate <=> N-Acetyl-L-glutamate. Acetyl-CoA + L-Glutamate <=> CoA + N-Acetyl-L-glutamate (R00259, EC 2.3.1.1). Catalysed by glutamate N-acetyltransferase / amino-acid N-acetyltransferase: argJ (WYH_00701).
Step 2: N-Acetyl-L-glutamate <=> N-Acetyl-L-glutamate 5-phosphate. ATP + N-Acetyl-L-glutamate <=> ADP + N-Acetyl-L-glutamate 5-phosphate (R02649, EC 2.7.2.8). Catalysed by acetylglutamate kinase: argB (WYH_02019).
Step 3: N-Acetyl-L-glutamate 5-phosphate <=> N-Acetyl-L-glutamate 5-semialdehyde. N-Acetyl-L-glutamate 5-semialdehyde + Orthophosphate + NADP+ <=> N-Acetyl-L-glutamate 5-phosphate + NADPH + H+ (R03443, EC 1.2.1.38). Catalysed by N-acetyl-gamma-glutamyl-phosphate reductase: argC (WYH_01371).
Step 4: N-Acetyl-L-glutamate 5-semialdehyde <=> N-Acetylornithine. N-Acetylornithine + 2-Oxoglutarate <=> N-Acetyl-L-glutamate 5-semialdehyde + L-Glutamate (R02283, EC 2.6.1.11). Catalysed by acetylornithine/N-succinyldiaminopimelate aminotransferase: argD.
Step 5: N-Acetylornithine <=> L-Ornithine. N-Acetylornithine + L-Glutamate <=> L-Ornithine + N-Acetyl-L-glutamate (R02282, EC 2.3.1.35). Catalysed by glutamate N-acetyltransferase / amino-acid N-acetyltransferase: argJ.

[Reaction sequence 18]
Step 1: IMP <=> Xanthosine 5'-phosphate. IMP + NAD+ + H2O <=> Xanthosine 5'-phosphate + NADH + H+ (R01130, EC 1.1.1.205). Catalysed by IMP dehydrogenase: guaB_1 (WYH_00278).
Step 2: Xanthosine 5'-phosphate <=> GMP. ATP + Xanthosine 5'-phosphate + Ammonia <=> AMP + Diphosphate + GMP (R01230, EC 6.3.5.2). Catalysed by GMP synthase (glutamine-hydrolysing): guaA (WYH_02044). Alternatively: ATP + Xanthosine 5'-phosphate + L-Glutamine + H2O <=> AMP + Diphosphate + GMP + L-Glutamate (R01231, EC 6.3.5.2). Catalysed by GMP synthase (glutamine-hydrolysing): guaA.
Step 3: GMP <=> GDP. ATP + GMP <=> ADP + GDP (R00332, EC 2.7.4.8). Catalysed by guanylate kinase: gmk (WYH_03057).
Step 4: GDP <=> GTP. ATP + GDP <=> ADP + GTP (R00330, EC 2.7.4.6). Catalysed by nucleoside-diphosphate kinase: ndk.

[Reaction sequence 19]
Step 1: UMP <=> UDP. ATP + UMP <=> ADP + UDP (R00158, EC 2.7.4.22). Catalysed by uridylate kinase: pyrH (WYH_00837).
Step 2: UDP <=> UTP. ATP + UDP <=> ADP + UTP (R00156, EC 2.7.4.6). Catalysed by nucleoside-diphosphate kinase: ndk.
Step 3: UTP <=> CTP. ATP + UTP + Ammonia <=> ADP + Orthophosphate + CTP (R00571, EC 6.3.4.2). Catalysed by CTP synthase: pyrG (WYH_00595). Alternatively: ATP + UTP + L-Glutamine + H2O <=> ADP + Orthophosphate + CTP + L-Glutamate (R00573, EC 6.3.4.2). Catalysed by CTP synthase: pyrG.
Step 4: CTP <=> CDP. ATP + CDP <=> ADP + CTP (R00570, EC 2.7.4.6). Catalysed by nucleoside-diphosphate kinase: ndk.

[Reaction sequence 20]
Step 1: L-Aspartate <=> Iminoaspartate. L-Aspartate + Oxygen <=> Iminoaspartate + Hydrogen peroxide (R00481, EC 1.4.3.16). Catalysed by L-aspartate oxidase: nadB (WYH_02033).
Step 2: Iminoaspartate <=> Quinolinate. Quinolinate + 2 H2O + Orthophosphate <=> Iminoaspartate + Glycerone phosphate (R04292, EC 2.5.1.72). Catalysed by quinolinate synthase: nadA (WYH_01531).
Step 3: Quinolinate <=> Nicotinate D-ribonucleotide. Nicotinate D-ribonucleotide + Diphosphate + CO2 <=> Quinolinate + 5-Phospho-alpha-D-ribose 1-diphosphate (R03348, EC 2.4.2.19). Catalysed by nicotinate-nucleotide pyrophosphorylase (carboxylating): nadC (WYH_02239).
Step 4: Nicotinate D-ribonucleotide <=> Deamino-NAD+. ATP + Nicotinate D-ribonucleotide <=> Diphosphate + Deamino-NAD+ (R03005, EC 2.7.7.18). Catalysed by nicotinate-nucleotide adenylyltransferase: nadD (WYH_02340).
Step 5: Deamino-NAD+ <=> NAD+. ATP + Deamino-NAD+ + L-Glutamine + H2O <=> AMP + Diphosphate + NAD+ + L-Glutamate (R00257, EC 6.3.5.1). Catalysed by NAD+ synthase (glutamine-hydrolysing): nadE (WYH_00139).

[Reaction sequence 21]
Step 1: D-Fructose 6-phosphate + D-Glyceraldehyde 3-phosphate <=> D-Erythrose 4-phosphate + D-Xylulose 5-phosphate (R01067, EC 2.2.1.1). Catalysed by transketolase: tktA (WYH_00356).
Step 2: D-Erythrose 4-phosphate + D-Fructose 6-phosphate <=> Sedoheptulose 7-phosphate + D-Glyceraldehyde 3-phosphate. Sedoheptulose 7-phosphate + D-Glyceraldehyde 3-phosphate <=> D-Erythrose 4-phosphate + D-Fructose 6-phosphate (R08575, EC 2.2.1.2). Catalysed by transaldolase: tal (WYH_00944).
Step 3: Sedoheptulose 7-phosphate + D-Glyceraldehyde 3-phosphate <=> D-Ribose 5-phosphate + D-Xylulose 5-phosphate (R01641, EC 2.2.1.1). Catalysed by transketolase: tktA.
Step 4: D-Xylulose 5-phosphate <=> D-Ribulose 5-phosphate. D-Ribulose 5-phosphate <=> D-Xylulose 5-phosphate (R01529, EC 5.1.3.1). Catalysed by ribulose-phosphate 3-epimerase: rpe (WYH_02179).
Step 5: D-Ribulose 5-phosphate <=> D-Ribose 5-phosphate. D-Ribose 5-phosphate <=> D-Ribulose 5-phosphate (R01056, EC 5.3.1.6). Catalysed by ribose 5-phosphate isomerase B: rpiB (WYH_00416).

[Reaction sequence 22]
Step 1: Pantothenate <=> D-4'-Phosphopantothenate. ATP + Pantothenate <=> ADP + D-4'-Phosphopantothenate (R03018, EC 2.7.1.33). Catalysed by type III pantothenate kinase: coaX (WYH_00619).
Step 2: D-4'-Phosphopantothenate <=> (R)-4'-Phosphopantothenoyl-L-cysteine. CTP + D-4'-Phosphopantothenate + L-Cysteine <=> CMP + Diphosphate + (R)-4'-Phosphopantothenoyl-L-cysteine (R04231, EC 6.3.2.5). Catalysed by phosphopantothenoylcysteine decarboxylase / phosphopantothenate---cysteine ligase: coaBC (WYH_01643).
Step 3: (R)-4'-Phosphopantothenoyl-L-cysteine <=> Pantetheine 4'-phosphate. (R)-4'-Phosphopantothenoyl-L-cysteine <=> Pantetheine 4'-phosphate + CO2 (R03269, EC 4.1.1.36). Catalysed by phosphopantothenoylcysteine decarboxylase / phosphopantothenate---cysteine ligase: coaBC.
Step 4: Pantetheine 4'-phosphate <=> Dephospho-CoA. ATP + Pantetheine 4'-phosphate <=> Diphosphate + Dephospho-CoA (R03035, EC 2.7.7.3). Catalysed by pantetheine-phosphate adenylyltransferase: coaD (WYH_00403).
Step 5: Dephospho-CoA <=> CoA. ATP + Dephospho-CoA <=> ADP + CoA (R00130, EC 2.7.1.24). Catalysed by dephospho-CoA kinase: coaE (WYH_02296).

[Reaction sequence 23]
Step 1: GTP <=> (8S)-3',8-Cyclo-7,8-dihydroguanosine 5'-triphosphate. GTP + S-Adenosyl-L-methionine + Reduced acceptor <=> (8S)-3',8-Cyclo-7,8-dihydroguanosine 5'-triphosphate + 5'-Deoxyadenosine + L-Methionine + Acceptor (R09394, EC 4.1.99.22). Catalysed by GTP 3',8-cyclase: moaA_2 (WYH_01270).
Step 2: (8S)-3',8-Cyclo-7,8-dihydroguanosine 5'-triphosphate <=> Precursor Z. (8S)-3',8-Cyclo-7,8-dihydroguanosine 5'-triphosphate + H2O <=> Precursor Z + Diphosphate (R11372, EC 4.6.1.17). Catalysed by cyclic pyranopterin monophosphate synthase: moaC (WYH_00605).
Step 3: Precursor Z <=> Molybdopterin. Precursor Z + 2 Thiocarboxy-[sulfur-carrier protein] <=> Molybdopterin + 2 Sulfur-carrier protein (R09395, EC 2.8.1.12). Catalysed by molybdopterin synthase catalytic subunit: moaE (WYH_01268).
Step 4: Molybdopterin <=> Adenylated molybdopterin. ATP + Molybdopterin <=> Diphosphate + Adenylated molybdopterin (R09726, EC 2.7.7.75). Catalysed by molybdopterin adenylyltransferase: moaB_1 (WYH_00678), moaB_2 (WYH_00679).
Step 5: Adenylated molybdopterin <=> Molybdoenzyme molybdenum cofactor. Adenylated molybdopterin + Molybdate <=> Molybdoenzyme molybdenum cofactor + AMP + H2O (R09735, EC 2.10.1.1). Catalysed by molybdopterin molybdotransferase: moeA (WYH_00606).

[Reaction sequence 24]
Step 1: IMP <=> N6-(1,2-Dicarboxyethyl)-AMP. GTP + IMP + L-Aspartate <=> GDP + Orthophosphate + N6-(1,2-Dicarboxyethyl)-AMP (R01135, EC 6.3.4.4). Catalysed by adenylosuccinate synthase: purA_1 (WYH_00003).
Step 2: N6-(1,2-Dicarboxyethyl)-AMP <=> AMP. N6-(1,2-Dicarboxyethyl)-AMP <=> Fumarate + AMP (R01083, EC 4.3.2.2). Catalysed by adenylosuccinate lyase: purB.
Step 3: AMP <=> ADP. ATP + AMP <=> 2 ADP (R00127, EC 2.7.4.3). Catalysed by adenylate kinase: adk (WYH_00100).
Step 4: ADP <=> ATP. ATP + NDP <=> ADP + Nucleoside triphosphate (R00331, EC 2.7.4.6). Catalysed by nucleoside-diphosphate kinase: ndk.

[Reaction sequence 25]
Step 1: Tetrahydrofolate <=> 5,10-Methylenetetrahydrofolate. 5,10-Methylenetetrahydrofolate + Glycine + H2O <=> Tetrahydrofolate + L-Serine (R00945, EC 2.1.2.1). Catalysed by glycine hydroxymethyltransferase: glyA1 (WYH_00415).
Step 2: 5,10-Methylenetetrahydrofolate <=> 5,10-Methenyltetrahydrofolate. 5,10-Methylenetetrahydrofolate + NADP+ <=> 5,10-Methenyltetrahydrofolate + NADPH (R01220, EC 1.5.1.5). Catalysed by methylenetetrahydrofolate dehydrogenase (NADP+) / methenyltetrahydrofolate cyclohydrolase: folD (WYH_02860).
Step 3: 5,10-Methenyltetrahydrofolate <=> 10-Formyltetrahydrofolate. 5,10-Methenyltetrahydrofolate + H2O <=> 10-Formyltetrahydrofolate + H+ (R01655, EC 3.5.4.9). Catalysed by methylenetetrahydrofolate dehydrogenase (NADP+) / methenyltetrahydrofolate cyclohydrolase: folD.
Step 4: 10-Formyltetrahydrofolate <=> Tetrahydrofolate. Tetrahydrofolate + Formate + ATP <=> ADP + Orthophosphate + 10-Formyltetrahydrofolate (R00943, EC 6.3.4.3). Catalysed by formate--tetrahydrofolate ligase: fhs (WYH_01005).

[Reaction sequence 26]
Step 1: beta-D-Glucose 6-phosphate <=> D-Glucono-1,5-lactone 6-phosphate. beta-D-Glucose 6-phosphate + NADP+ <=> D-Glucono-1,5-lactone 6-phosphate + NADPH + H+ (R02736, EC 1.1.1.363, 1.1.1.49). Catalysed by glucose-6-phosphate 1-dehydrogenase: zwf (WYH_01516).
Step 2: D-Glucono-1,5-lactone 6-phosphate <=> 6-Phospho-D-gluconate. D-Glucono-1,5-lactone 6-phosphate + H2O <=> 6-Phospho-D-gluconate (R02035, EC 3.1.1.31). Catalysed by 6-phosphogluconolactonase: pgl (WYH_03012).
Step 3: 6-Phospho-D-gluconate <=> 2-Dehydro-3-deoxy-6-phospho-D-gluconate. 6-Phospho-D-gluconate <=> 2-Dehydro-3-deoxy-6-phospho-D-gluconate + H2O (R02036, EC 4.2.1.12). Catalysed by phosphogluconate dehydratase: edd_1 (WYH_01517), edd_2 (WYH_02547).
Step 4: 2-Dehydro-3-deoxy-6-phospho-D-gluconate <=> D-Glyceraldehyde 3-phosphate + Pyruvate (R05605, EC 4.1.2.14). Catalysed by 2-dehydro-3-deoxyphosphogluconate aldolase / (4S)-4-hydroxy-2-oxoglutarate aldolase: eda (WYH_01519).

[Reaction sequence 27]
Step 1: Glycine + Lipoylprotein <=> [Protein]-S8-aminomethyldihydrolipoyllysine + CO2 (R03425, EC 1.4.4.2). Catalysed by glycine cleavage system P protein (glycine dehydrogenase) subunit 1: gcvPA (WYH_02821); glycine cleavage system P protein (glycine dehydrogenase) subunit 2: gcvPB (WYH_02820).
Step 2: [Protein]-S8-aminomethyldihydrolipoyllysine + Tetrahydrofolate <=> Dihydrolipoylprotein + 5,10-Methylenetetrahydrofolate + Ammonia (R04125, EC 2.1.2.10). Catalysed by glycine cleavage system T protein (aminomethyltransferase): gcvT_2 (WYH_02823).
Step 3: Dihydrolipoylprotein <=> Lipoylprotein. Dihydrolipoylprotein + NAD+ <=> Lipoylprotein + NADH + H+ (R03815, EC 1.8.1.4). Catalysed by dihydrolipoyl dehydrogenase: lpd3, lpd_1, lpd_2.
Step 4: From the substrate of step 2: Glycine + Tetrahydrofolate <=> Ammonia + 5,10-Methylenetetrahydrofolate. Glycine + Tetrahydrofolate + NAD+ <=> 5,10-Methylenetetrahydrofolate + Ammonia + CO2 + NADH + H+ (R01221, EC 1.4.1.27). Catalysed by glycine cleavage system P protein (glycine dehydrogenase) subunit 1: gcvPA; glycine cleavage system P protein (glycine dehydrogenase) subunit 2: gcvPB; dihydrolipoyl dehydrogenase: lpd3, lpd_1, lpd_2; glycine cleavage system T protein (aminomethyltransferase): gcvT_2; glycine cleavage system H protein: gcvH (WYH_02822).

[Reaction sequence 28]
Step 1: 3-Methyl-2-oxobutanoic acid + Acetyl-CoA <=> alpha-Isopropylmalate. alpha-Isopropylmalate + CoA <=> Acetyl-CoA + 3-Methyl-2-oxobutanoic acid + H2O (R01213, EC 2.3.3.13). Catalysed by 2-isopropylmalate synthase: leuA (WYH_00392).
Step 2: alpha-Isopropylmalate => (2R,3S)-3-Isopropylmalate. alpha-Isopropylmalate <=> 2-Isopropylmaleate + H2O (R03968, EC 4.2.1.33). Catalysed by 3-isopropylmalate/(R)-2-methylmalate dehydratase large subunit: leuC_1 (WYH_00010); 3-isopropylmalate/(R)-2-methylmalate dehydratase small subunit: leuD_1 (WYH_00007). Then: (2R,3S)-3-Isopropylmalate <=> 2-Isopropylmaleate + H2O (R04001, EC 4.2.1.33). Catalysed by 3-isopropylmalate/(R)-2-methylmalate dehydratase large subunit: leuC_1; 3-isopropylmalate/(R)-2-methylmalate dehydratase small subunit: leuD_1.
Step 3: (2R,3S)-3-Isopropylmalate <=> 4-Methyl-2-oxopentanoate. (2R,3S)-3-Isopropylmalate + NAD+ <=> (2S)-2-Isopropyl-3-oxosuccinate + NADH + H+ (R04426, EC 1.1.1.85). Catalysed by 3-isopropylmalate dehydrogenase: leuB (WYH_01167). Then: 4-Methyl-2-oxopentanoate + CO2 <=> (2S)-2-Isopropyl-3-oxosuccinate (R01652). Non-enzymatic.

[Reaction sequence 29 (genes listed for only part of it)]
Step 1: Acetyl-CoA <=> Malonyl-CoA. ATP + Acetyl-CoA + HCO3- <=> ADP + Orthophosphate + Malonyl-CoA (R00742, EC 6.4.1.2). Catalysed by acetyl-CoA carboxylase, biotin carboxylase subunit: accC_1 (WYH_00885), accC_2 (WYH_03205); acetyl-CoA carboxylase carboxyl transferase subunit alpha: accA (WYH_00721); acetyl-CoA carboxylase carboxyl transferase subunit beta: accD (WYH_00188); acetyl-CoA carboxylase biotin carboxyl carrier protein: accB_1 (WYH_00884), accB_2 (WYH_03206).
Step 2: Malonyl-CoA <=> Malonyl-[acyl-carrier protein]. Malonyl-CoA + Acyl-carrier protein <=> CoA + Malonyl-[acyl-carrier protein] (R01626, EC 2.3.1.39). Catalysed by [acyl-carrier-protein] S-malonyltransferase: fabD (WYH_00238).
Step 3: From the substrate of step 1: Acetyl-CoA <=> Acetyl-[acyl-carrier protein]. Reaction R01624. No gene is listed for this step.
Step 4: Acetyl-[acyl-carrier protein] + Malonyl-[acyl-carrier protein] <=> Acetoacetyl-[acp]. Reaction R04355 (fabF), as in step 1 of reaction sequence 1.
- Alternative to steps 3-4: Acetyl-CoA + Malonyl-[acyl-carrier protein] <=> Acetoacetyl-[acp]. Acetyl-CoA + Malonyl-[acyl-carrier protein] <=> Acetoacetyl-[acp] + CoA + CO2 (R10707, EC 2.3.1.180). Catalysed by 3-oxoacyl-[acyl-carrier-protein] synthase III: fabH (WYH_00932).

[Reaction sequence 30]
Step 1: Octanoyl-[acp] <=> [Lipoyl-carrier protein E2]-N6-octanoyl-L-lysine. Octanoyl-[acp] + Lipoyl-carrier protein E2 <=> [Lipoyl-carrier protein E2]-N6-octanoyl-L-lysine + Acyl-carrier protein (R12427, EC 2.3.1.181). Catalysed by lipoyl(octanoyl) transferase: lipB (WYH_01536).
Step 2: [Lipoyl-carrier protein E2]-N6-octanoyl-L-lysine <=> Enzyme N6-(dihydrolipoyl)lysine. [Lipoyl-carrier protein E2]-N6-octanoyl-L-lysine + [Fe-S] cluster scaffold protein carrying a [4Fe-4S]2+ cluster + 2 S-Adenosyl-L-methionine + 2 Reduced [2Fe-2S] ferredoxin + 8 H+ <=> Enzyme N6-(dihydrolipoyl)lysine + [Fe-S] cluster scaffold protein + 2 Hydrogen sulfide + 4 Fe2+ + 2 L-Methionine + 2 5'-Deoxyadenosine + 2 Oxidized [2Fe-2S] ferredoxin (R12423, EC 2.8.1.8). Catalysed by lipoyl synthase: lipA (WYH_00561).
Step 3: From the substrate of step 1: Octanoyl-[acp] <=> [Glycine cleavage system H]-N6-octanoyl-L-lysine. Octanoyl-[acp] + Glycine cleavage system H <=> [Glycine cleavage system H]-N6-octanoyl-L-lysine + Acyl-carrier protein (R12428, EC 2.3.1.181). Catalysed by lipoyl(octanoyl) transferase: lipB.
Step 4: [Glycine cleavage system H]-N6-octanoyl-L-lysine <=> Dihydrolipoylprotein. [Glycine cleavage system H]-N6-octanoyl-L-lysine + [Fe-S] cluster scaffold protein carrying a [4Fe-4S]2+ cluster + 2 S-Adenosyl-L-methionine + 2 Reduced [2Fe-2S] ferredoxin + 8 H+ <=> Dihydrolipoylprotein + [Fe-S] cluster scaffold protein + 2 Hydrogen sulfide + 4 Fe2+ + 2 L-Methionine + 2 5'-Deoxyadenosine + 2 Oxidized [2Fe-2S] ferredoxin (R12424, EC 2.8.1.8). Catalysed by lipoyl synthase: lipA.

[Reaction sequence 31]
Step 1: Lycopene <=> gamma-Carotene (R05341, EC 5.5.1.19). Catalysed by lycopene beta-cyclase: WYH_03020.
Step 2: gamma-Carotene <=> beta-Carotene (R03824, EC 5.5.1.19). Catalysed by lycopene beta-cyclase: WYH_03020.
Step 3: beta-Carotene => beta-Cryptoxanthin. beta-Carotene + 2 Reduced ferredoxin + H+ + Oxygen <=> beta-Cryptoxanthin + 2 Oxidized ferredoxin + H2O (R07558, EC 1.14.15.24). Catalysed by beta-carotene 3-hydroxylase: WYH_00011.
Step 4: beta-Cryptoxanthin => Zeaxanthin. beta-Cryptoxanthin + 2 Reduced ferredoxin + H+ + Oxygen <=> Zeaxanthin + 2 Oxidized ferredoxin + H2O (R07559, EC 1.14.15.24). Catalysed by beta-carotene 3-hydroxylase: WYH_00011.

[Reaction sequence 32]
Step 1: 3-Phospho-D-glycerate <=> 3-Phosphonooxypyruvate. 3-Phospho-D-glycerate + NAD+ <=> 3-Phosphonooxypyruvate + NADH + H+ (R01513, EC 1.1.1.95). Catalysed by D-3-phosphoglycerate dehydrogenase / 2-oxoglutarate reductase: serA (WYH_03252).
Step 2: 3-Phosphonooxypyruvate <=> O-Phospho-L-serine. O-Phospho-L-serine + 2-Oxoglutarate <=> 3-Phosphonooxypyruvate + L-Glutamate (R04173, EC 2.6.1.52). Catalysed by phosphoserine aminotransferase: serC (WYH_03251).
Step 3: O-Phospho-L-serine <=> L-Serine. O-Phospho-L-serine + H2O <=> L-Serine + Orthophosphate (R00582, EC 3.1.3.3). Catalysed by phosphoserine phosphatase: serB (WYH_00398).

[Reaction sequence 33]
Step 1: Chorismate <=> Prephenate (R01715, EC 5.4.99.5). Catalysed by chorismate mutase: tyrA (WYH_00869).
Step 2: Prephenate <=> Phenylpyruvate. Prephenate <=> Phenylpyruvate + H2O + CO2 (R01373, EC 4.2.1.51). Catalysed by prephenate dehydratase: pheA (WYH_01609).
Step 3: Phenylpyruvate <=> L-Phenylalanine. L-Phenylalanine + 2-Oxoglutarate <=> Phenylpyruvate + L-Glutamate (R00694, EC 2.6.1.1, 2.6.1.57, 2.6.1.9). Catalysed by aspartate aminotransferase: WYH_02082; histidinol-phosphate aminotransferase: hisC, hisC2; aromatic-amino-acid transaminase: aspC (WYH_02938).

[Reaction sequence 34]
Step 1: Chorismate <=> Prephenate. Reaction R01715 (tyrA), as in step 1 of reaction sequence 33.
Step 2: Prephenate <=> L-Arogenate. Oxaloacetate + L-Arogenate <=> L-Aspartate + Prephenate (R01731, EC 2.6.1.57). Catalysed by aromatic-amino-acid transaminase: aspC.
Step 3: L-Arogenate <=> L-Tyrosine. L-Arogenate + NAD+ <=> L-Tyrosine + CO2 + NADH + H+ (R00732, EC 1.3.1.43). Catalysed by cyclohexadieny/prephenate dehydrogenase: WYH_02768.

[Reaction sequence 35]
Step 1: L-Glutamate <=> L-Glutamyl 5-phosphate. ATP + L-Glutamate <=> ADP + L-Glutamyl 5-phosphate (R00239, EC 2.7.2.11). Catalysed by glutamate 5-kinase: proB (WYH_01330).
Step 2: L-Glutamyl 5-phosphate <=> L-Glutamate 5-semialdehyde. L-Glutamate 5-semialdehyde + Orthophosphate + NADP+ <=> L-Glutamyl 5-phosphate + NADPH + H+ (R03313, EC 1.2.1.41). Catalysed by glutamate-5-semialdehyde dehydrogenase: proA_2 (WYH_02338).
Step 3: L-Glutamate 5-semialdehyde <=> (S)-1-Pyrroline-5-carboxylate. L-Glutamate 5-semialdehyde <=> (S)-1-Pyrroline-5-carboxylate + H2O (R03314). Non-enzymatic.
Step 4: (S)-1-Pyrroline-5-carboxylate <=> L-Proline. L-Proline + NADP+ <=> (S)-1-Pyrroline-5-carboxylate + NADPH + H+ (R01251, EC 1.5.1.2). Catalysed by pyrroline-5-carboxylate reductase: proC (WYH_01335).

[Reaction sequence 36]
Step 1: Propanoyl-CoA <=> (S)-Methylmalonyl-CoA. ATP + Propanoyl-CoA + HCO3- <=> ADP + Orthophosphate + (S)-Methylmalonyl-CoA (R01859, EC 6.4.1.3). Catalysed by propionyl-CoA carboxylase alpha subunit: accA1_2 (WYH_03194); propionyl-CoA carboxylase beta subunit: accD5 (WYH_00730).
Step 2: (S)-Methylmalonyl-CoA <=> (R)-Methylmalonyl-CoA. (R)-Methylmalonyl-CoA <=> (S)-Methylmalonyl-CoA (R02765, EC 5.1.99.1). Catalysed by methylmalonyl-CoA/ethylmalonyl-CoA epimerase: WYH_03200.
Step 3: (R)-Methylmalonyl-CoA <=> Succinyl-CoA (R00833, EC 5.4.99.2). Catalysed by methylmalonyl-CoA mutase: scpA_2 (WYH_03199).

[Reaction sequence 37]
Step 1: alpha-D-Glucose <=> alpha-D-Glucose 6-phosphate. Reaction R01786 (glk), as in step 1 of reaction sequence 5.
Step 2: alpha-D-Glucose 6-phosphate <=> D-Glucose 1-phosphate. D-Glucose 1-phosphate <=> alpha-D-Glucose 6-phosphate (R00959, EC 5.4.2.2). Catalysed by phosphoglucomutase: pgm (WYH_02546).
Step 3: D-Glucose 1-phosphate <=> UDP-glucose. UTP + D-Glucose 1-phosphate <=> Diphosphate + UDP-glucose (R00289, EC 2.7.7.9). Catalysed by UTP--glucose-1-phosphate uridylyltransferase: gtaB (WYH_02124).

[Reaction sequence 38]
Step 1: Pyruvate + Thiamin diphosphate => 2-(alpha-Hydroxyethyl)thiamine diphosphate. Pyruvate + Thiamin diphosphate <=> 2-(alpha-Hydroxyethyl)thiamine diphosphate + CO2 (R00014, EC 1.2.4.1, 2.2.1.6). Catalysed by pyruvate dehydrogenase E1 component subunit alpha: acoA_1 (WYH_00470); pyruvate dehydrogenase E1 component subunit beta: bfmBAB_1 (WYH_00471); acetolactate synthase I/II/III large subunit: ilvB_1, ilvI, alsS, ilvB_2; acetolactate synthase I/III small subunit: ilvH.
Step 2: 2-(alpha-Hydroxyethyl)thiamine diphosphate + Enzyme N6-(lipoyl)lysine <=> [Dihydrolipoyllysine-residue acetyltransferase] S-acetyldihydrolipoyllysine + Thiamin diphosphate (R03270, EC 1.2.4.1). Catalysed by pyruvate dehydrogenase E1 component subunit alpha: acoA_1; pyruvate dehydrogenase E1 component subunit beta: bfmBAB_1.

This pathway is Metabolic pathways - Croceibacterium atlanticum.
KEGG pathway aay01100
